Path2Models BMID000000142590: Lipopolysaccharide biosynthesis
Organism: Corynebacterium pseudotuberculosis 31
1 reaction and 1 gene.
The model assigns no subsystems; reactions are grouped by the KEGG pathway of their KEGG reaction, so a group may be only a fragment of its pathway. Arrows are two-way because the pipeline did not curate directions.

1. R05146 (MNXR37169_i), EC 2.3.1.-
   (KDO)2-(lauroyl)-lipid IVA + holo-[acyl-carrier protein] <-> a dodecanoyl-[acp] + (KDO)2-lipid IVA  (intracellular)
   Genes: Cp31_1195